AGORA2 Enterococcus sp GMD2E: Squalene and cholesterol synthesis
Organism: Enterococcus sp GMD2E
5 reactions and 5 genes.

reaction | equation | compartment | EC | gene rule | PMID
HMGCOAS: Hydroxymethylglutaryl CoA synthase | CoA + H+ + Hydroxymethylglutaryl-CoA <=> Acetoacetyl-CoA + Acetyl-CoA + H2O | cytosol | 2.3.3.10 | GMD2E_RS16380 | -
MEVK1c: Mevalonate Kinase (ATP) Cytosol | ATP + (R)-mevalonate => (R)-5-phosphonatomevalonate(3-) + ADP + H+ | cytosol | - | GMD2E_RS13155 | -
PMEVKc: Phosphomevalonate Kinase, Cytosol | (R)-5-phosphonatomevalonate(3-) + ATP => (R)-5-Diphosphomevalonate + ADP | cytosol | - | GMD2E_RS13165 | -
DPMVDc: Diphosphomevalonate Decarboxylase, Cytosol | (R)-5-Diphosphomevalonate + ATP => ADP + CO2 + Isopentenyl diphosphate + phosphate | cytosol | - | GMD2E_RS13160 | -
IPDDI: Isopentenyl-Diphosphate D-Isomerase | Isopentenyl diphosphate <=> Dimethylallyl diphosphate | cytosol | 5.3.3.2 | GMD2E_RS13170 | -

Genes: GMD2E_RS13160, GMD2E_RS16380, GMD2E_RS13170, GMD2E_RS13155, GMD2E_RS13165